One subsystem of 1946016.0 (lanl/friendlyNets), a genome-scale metabolic model of Alistipes sp. UBA936: 3 reactions and 4 genes.
The model file names no subsystems; reactions are grouped by the subsystem or pathway that their identifiers have in BiGG, VMH, KEGG or MetaCyc, so a group may be only a fragment of its pathway.

- D-methylmalonyl-CoA + H+ → Propionyl-CoA + CO2 in the cytosol. (S)-methylmalonyl-CoA carboxy-lyase (propanoyl-CoA-forming) (EC 4.1.1.41, 4.1.1.94, 7.2.4.3), encoded by MCX4300612.1 or MCX4300609.1.
- Glycerone-phosphate → 2-Oxopropanal + Phosphate in the cytosol. glycerone-phosphate phosphate-lyase (methylglyoxal-forming) (EC 4.2.3.3), encoded by MCX4300790.1.
- 1,2-Propanediol + NAD ⇌ L-Lactaldehyde + NADH + H+ in the cytosol. Propane-1,2-diol:NAD+ oxidoreductase (EC 1.1.1.77), encoded by MCX4301931.1.

Subsystem: Propanoate metabolism